# De Novo Triacylglycerol Biosynthesis TG(14:1(9Z)/16:1(9Z)/18:1(11Z)) (SMP0073170, PW074186)

Organism: Bos taurus
Category: Metabolite Pathway / Metabolic
Propagated by homology from SMP0020801

## Summary
A triglyceride (TG, triacylglycerol, TAG, or triacylglyceride) is an ester derived from glycerol and three fatty acids. Triglycerides are the main constituents of body fat in humans and other animals, as well as vegetable fat. They are also present in the blood to enable the bidirectional transference of adipose fat and blood glucose from the liver, and are a major component of human skin oils (Wikipedia). De novo biosynthesis of triglycerides is also known as the phosphatidic acid pathway, and it is mainly associated with the liver and adipose tissue. All membrane-localized enzymes are coloured dark green in the image. First, dihydroxyacetone phosphate (or glycerone phosphate) from glycolysis is used by the cytosolic enzyme glycerol-3-phosphate dehydrogenase [NAD(+)] to synthesize sn-glycerol 3-phosphate. Second, the mitochondrial outer membrane enzyme glycerol-3-phosphate acyltransferase esterifies an acyl-group to the sn-1 position of sn-glycerol 3-phosphate to form 1-acyl-sn-glycerol 3-phosphate (lysophosphatidic acid or LPA). The next three steps are localized to the endoplasmic reticulum membrane. The enzyme 1-acyl-sn-glycerol-3-phosphate acyltransferase converts LPA into phosphatidic acid (1,2-diacyl-sn-glycerol 3-phosphate) by esterifying an acyl-group to the sn-2 position of the glycerol backbone. Next, magnesium-dependent phosphatidate phosphatase catalyzes the conversion of phosphatidic acid into diacylglycerol. Last, the enzyme diacylglycerol O-acyltransferase synthesizes triacylglycerol from diacylglycerol and a fatty acyl-CoA.

## Proteins
Glycerol-3-phosphate dehydrogenase [NAD(+)], cytoplasmic (GPD1, Q5EA88); Dihydroxyacetone phosphate acyltransferase (GNPAT, A4IF87); Lipin 1 (LPIN1, E1BPE8); Diacylglycerol O-acyltransferase 1 (DGAT1, Q8MK44); 1-acyl-sn-glycerol-3-phosphate acyltransferase alpha (AGPAT1, Q95JH2)

## Metabolites
Coenzyme A; DG(14:1(9Z)/16:1(9Z)/0:0); Dihydroxyacetone phosphate; Glycerol 3-phosphate; Hydrogen Ion; LPA(14:1(9Z)/0:0); Myristoleoyl-CoA; NAD; NADH; PA(14:1(9Z)/16:1(9Z)); Palmitoleyl-CoA; Phosphate; TG(14:1(9Z)/16:1(9Z)/18:1(11Z)); Water; cis-Vaccenoyl-CoA

## Steps
1. NADH + Dihydroxyacetone phosphate + Hydrogen Ion => NAD + Glycerol 3-phosphate; catalyst: Glycerol-3-phosphate dehydrogenase [NAD(+)], cytoplasmic (GPD1)
2. Myristoleoyl-CoA + Glycerol 3-phosphate => Coenzyme A + LPA(14:1(9Z)/0:0); catalyst: Dihydroxyacetone phosphate acyltransferase (GNPAT)
3. Transport: LPA(14:1(9Z)/0:0) [Mitochondrial Outer Membrane] => LPA(14:1(9Z)/0:0) [Endoplasmic Reticulum Membrane]
4. LPA(14:1(9Z)/0:0) + Palmitoleyl-CoA => Coenzyme A + PA(14:1(9Z)/16:1(9Z)); catalyst: 1-acyl-sn-glycerol-3-phosphate acyltransferase alpha (AGPAT1)
5. PA(14:1(9Z)/16:1(9Z)) + Water => Phosphate + DG(14:1(9Z)/16:1(9Z)/0:0); catalyst: Lipin 1 (LPIN1)
6. DG(14:1(9Z)/16:1(9Z)/0:0) + cis-Vaccenoyl-CoA => Coenzyme A + TG(14:1(9Z)/16:1(9Z)/18:1(11Z)); catalyst: Diacylglycerol O-acyltransferase 1 (DGAT1)

## Linked pathways
Glycolysis via Dihydroxyacetone phosphate

## References
PMID 8944226, PMID 16305752, PMID 11860120, PMID 19393038, PMID 11827942, PMID 12077321